EMBL GEMs Pseudoramibacter alactolyticus ATCC 23263: Central Metabolism
Organism: Pseudoramibacter alactolyticus ATCC 23263
6 reactions and 4 genes.
The model file names no subsystems; reactions are grouped by the subsystem or pathway that their identifiers have in BiGG, VMH, KEGG or MetaCyc, so a group may be only a fragment of its pathway.

- H+ + Nicotinamide adenine dinucleotide phosphate - reduced + Succinic semialdehyde ⇌ Gamma-hydroxybutyrate + Nicotinamide adenine dinucleotide phosphate in the cytosol. Gamma-hydroxybutyrate dehydrogenase (NADPH) (EC 1.1.1.-, 1.1.1.), no gene assigned.
- Gamma-hydroxybutyrate + Succinyl-CoA ⇌ Succinate + 4-Hydroxybutanoyl-CoA in the cytosol. 3-oxoacid CoA-transferase (Succinyl-CoA: 4-hydroxybutanoate), encoded by HMPREF0721_RS01380 [WP_006597726_1].
- Acetoacetate + Succinyl-CoA → Acetoacetyl-CoA + Succinate in the cytosol. 3-oxoacid CoA-transferase (Succinyl-CoA: acetoacetate) (EC 2.8.3.5), encoded by HMPREF0721_RS01380 [WP_006597726_1].
- ATP + Phosphate + Pyruvate → AMP + H+ + Phosphoenolpyruvate + Diphosphate in the cytosol. Pyruvate,phosphate dikinase. (EC 2.7.9.1), encoded by ppdK [WP_040639858_1].
- CO2 + H2O + D-Ribulose 1,5-bisphosphate → 2 3-Phospho-D-glycerate + 2 H+ in the cytosol. Ribulose-bisphosphate carboxylase (EC 4.1.1.39), encoded by HMPREF0721_RS09260 [WP_006599467_1].
- Vinylacetyl-CoA ⇌ Crotonoyl-CoA in the cytosol. Vinylacetyl-CoA Delta-isomerase (EC 5.3.3.3), encoded by HMPREF0721_RS08680 [WP_006599331_1].

Genes: HMPREF0721_RS01380, ppdK, HMPREF0721_RS09260, HMPREF0721_RS08680